One subsystem of 431947.7 (emmamglass/PATHGENN), a genome-scale metabolic model of Porphyromonas gingivalis ATCC 33277: 32 reactions.
The model file names no subsystems; reactions are grouped by the subsystem or pathway that their identifiers have in BiGG, VMH, KEGG or MetaCyc, so a group may be only a fragment of its pathway.

1. L-lysine transport via diffusion (extracellular to periplasm)
   L-Lysine [extracellular] => L-Lysine [cytosol]

2. Potassium uptake, EC 1.A.1.-.-
   K+ [extracellular] => K+ [cytosol]

3. manganese transport in via permease (no H+)
   Mn2+ [extracellular] => Mn2+ [cytosol]

4. phosphate transport via diffusion (extracellular to periplasm)
   Phosphate [extracellular] => Phosphate [cytosol]

5. magnesium transport in/out via permease (no H+), EC 1.A.35.-.-
   Mg [extracellular] => Mg [cytosol]

6. Folate Transport (Plasma Membrane)
   Folate [extracellular] => Folate [cytosol]

7. Riboflavin permease
   Riboflavin [extracellular] => Riboflavin [cytosol]

8. cobalt (Co+2) transport via diffusion (extracellular to periplasm)
   Co2+ [extracellular] => Co2+ [cytosol]

9. L-tyrosine transport via diffusion (extracellular to periplasm)
   L-Tyrosine [extracellular] => L-Tyrosine [cytosol]

10. L-leucine transport via diffusion (extracellular to periplasm)
   L-Leucine [extracellular] => L-Leucine [cytosol]

11. Trans-Rxnbwi-115362.Ce.Maizeexp.Val_Val
   L-Valine [extracellular] => L-Valine [cytosol]

12. L-isoleucine transport via diffusion (extracellular to periplasm)
   L-Isoleucine [extracellular] => L-Isoleucine [cytosol]

13. L-histidine transport via diffusion (extracellular to periplasm)
   L-Histidine [extracellular] => L-Histidine [cytosol]

14. tryptophan uptake
   L-Tryptophan [extracellular] => L-Tryptophan [cytosol]

15. calcium (Ca+2) transport via diffusion (extracellular to periplasm)
   Ca2+ [extracellular] => Ca2+ [cytosol]

16. Nicotinamide Transport
   Nicotinamide [extracellular] => Nicotinamide [cytosol]

17. L-methionine transport via diffusion (extracellular to periplasm)
   L-Methionine [extracellular] => L-Methionine [cytosol]

18. Pyridoxine active transporter
   H2O [cytosol] + ATP [cytosol] + Pyridoxol [extracellular] => ADP [cytosol] + Phosphate [cytosol] + H+ [cytosol] + Pyridoxol [cytosol]

19. chloride (Cl-1) transport via diffusion (extracellular to periplasm)
   Cl- [extracellular] => Cl- [cytosol]

20. Pantothenate transport via diffusion (extracellular to periplasm)
   PAN [extracellular] => PAN [cytosol]

21. L-arginine transport via diffusion (extracellular to periplasm)
   L-Arginine [extracellular] => L-Arginine [cytosol]

22. L-Leucine Transport In Via Sodium Symport
   L-Leucine [extracellular] + Na+ [extracellular] => L-Leucine [cytosol] + Na+ [cytosol]

23. L-threonine transport via diffusion (extracellular to periplasm)
   L-Threonine [extracellular] => L-Threonine [cytosol]

24. TRANS-RXN0-240.cp
   BIOT [extracellular] => BIOT [cytosol]

25. L-cysteine transport via diffusion (extracellular to periplasm)
   L-Cysteine [extracellular] => L-Cysteine [cytosol]

26. -
   L-Glutamate [extracellular] + L-Proline [extracellular] => L-Glutamate [cytosol] + L-Proline [cytosol]

27. Trans-Rxnbwi-115362.Ce.Maizeexp.Asn_Asn
   L-Asparagine [extracellular] => L-Asparagine [cytosol]

28. Trans-Rxnbwi-115362.Ce.Maizeexp.Gly_Gly
   Glycine [extracellular] => Glycine [cytosol]

29. L-phenylalanine transport via diffusion (extracellular to periplasm)
   L-Phenylalanine [extracellular] => L-Phenylalanine [cytosol]

30. glucose transport via diffusion (extracellular to periplasm)
   D-Glucose [extracellular] => D-Glucose [cytosol]

31. L-glutamine transport via diffusion (extracellular to periplasm)
   L-Glutamine [extracellular] => L-Glutamine [cytosol]

32. L-serine transport via diffusion (extracellular to periplasm)
   L-Serine [extracellular] => L-Serine [cytosol]

Subsystem: Transport